AGORA2 Escherichia coli EC4402, a genome-scale metabolic model of Escherichia coli EC4402: subsystems with one or two reactions

Polycyclic aromatic hydrocarbon degradation
- 1-Hydroxy-2-naphthoate + 2 H+ + NADH + O2 → 1,2-Naphthalenediol + CO2 + H2O + NAD+ in the cytosol. Salicylate hydroxylase (EC 1.14.13.1), encoded by WP_000170147.1.
- H+ + NADH + O2 + Salicylic acid, o-Hydroxybenzoic acid → Catechol + CO2 + H2O + NAD+ in the cytosol. salicylate,NADH:oxygen oxidoreductase (1-hydroxylating, decarboxylating) (EC 1.14.13.1), encoded by WP_000170147.1.

Zeatin biosynthesis
- ATP + Dimethylallyl diphosphate + H+ ⇌ Isopentenyladenosine-5-triphosphate + Diphosphate in the cytosol. 2-Isopentenyl-diphosphate:ATP delta2-isopentenyltransferase, encoded by WP_000764731.1 or ECEC4402_RS21955.
- ADP + Dimethylallyl diphosphate + H+ ⇌ Isopnetenyladenosine-5-diphosphate + Diphosphate in the cytosol. 2-Isopentenyl-diphosphate:ADP delta2-isopentenyltransferase, encoded by ECEC4402_RS21955 or WP_000764731.1.

Toluene degradation
- (Hydroxymethylphenyl)succinyl-CoA + NAD+ ⇌ Benzoylsuccinyl-CoA + H+ + NADH in the cytosol. (3S)-3-Hydroxyacyl-CoA:NAD+ oxidoreductase, encoded by ECEC4402_RS17140 or ECEC4402_RS25835.
- 4-Methylmuconolactone ⇌ 3-Methylmuconolactone in the cytosol. 4-Carboxymethyl-4-methylbut-2-en-1,4-olide methylmutase, encoded by WP_001295318.1.

Carbon fixation pathways in prokaryotes
- 3-hydroxypropanoyl-CoA(4-) ⇌ H2O + acryloyl-CoA(4-) in the cytosol. 3-Hydroxypropionyl-CoA hydro-lyase, encoded by (ECEC4402_RS17140 or ECEC4402_RS25835) or (WP_001069467.1 or ECEC4402_RS13455).

Glycine, serine and threonine metabolism
- 2-Aminobut-2-enoate + H2O ⇌ 2-Oxobutanoate + Ammonium in the cytosol. 2-Aminobut-2-enoate aminohydrolase (spontaneous), encoded by ECEC4402_RS13795.

Atrazine degradation
- Biuret + H2O ⇌ Allophanate + Ammonium in the cytosol. biuret amidohydrolase, encoded by ECEC4402_RS22465 or WP_000114984.1.
- Biuret + H2O + H+ ⇌ CO2 + Ammonium + Urea in the cytosol. Biuret amidohydrolase, encoded by ECEC4402_RS22465 or WP_000114984.1.

Transport, extracellular
- Benzamide [extracellular space] ⇌ Benzamide [periplasm]. Benzamide diffusion extracellular to periplasm, no gene assigned.

C5-branched dibasic acid metabolism
- (3S)-Citryl-CoA ⇌ Acetyl-CoA + H+ + Oxaloacetate in the cytosol. (3S)-citryl-CoA oxaloacetate-lyase (acetyl-CoA-forming), encoded by ECEC4402_RS08120 or WP_000478717.1.

Oxidative phosphorylation
- 2 Ferrocytochrome C + Hydrogen peroxide + 2 H+ → 2 Ferricytochrome c + 2 H2O in the cytosol. Cytochrome c peroxidase (EC 1.11.1.5), encoded by WP_000784815.1.
- H2O + Diphosphate → H+ + 2 phosphate in the cytosol. Inorganic Diphosphatase (EC 3.6.1.1), encoded by WP_000055075.1 or ECEC4402_RS27965.

Steroid metabolism
- 25(S)-trihydroxycoprostanoyl-CoA + NAD+ ⇌ 3a,7a-Dihydroxy-5b-24-oxocholestanoyl-CoA + H+ + NADH in the cytosol. 3alpha,7alpha,24-trihydroxy-5beta-cholestanoyl-CoA oxidoreductase (NAD), encoded by ECEC4402_RS25835 or ECEC4402_RS17140.
- 11-deoxycorticosterone ⇌ 20-Hydroxy-3-oxopregn-4-en-21-al in the cytosol. 11-Deoxycorticosterone ketol-isomerase, encoded by ECEC4402_RS19855 or WP_001033899.1.

Biosynthesis of siderophore group nonribosomal peptides
- H2O + Isochorismate → 2,3-Dihydro-2,3-dihydroxybenzoate + Pyruvate in the cytosol. isochorismatase (EC 3.3.2.1), encoded by ECEC4402_RS03995 or WP_000891621.1.
- 2,3-Dihydro-2,3-dihydroxybenzoate + NAD+ ⇌ 2,3-Dihydroxybenzoate + H+ + NADH in the cytosol. 2,3-dihydro-2,3-dihydroxybenzoate dehydrogenase (EC 1.3.1.28), encoded by ECEC4402_RS04000.

Polyketide sugar unit biosynthesis
- CDP-4-dehydro-3-6-dideoxy-D-glucose + H2O + NAD+ ⇌ CDP-4-dehydro-6-deoxy-D-glucose + H+ + NADH in the cytosol. CDP-4-dehydro-3,6-dideoxy-D-glucose:NAD+ 3-oxydoreductase, encoded by WP_000643340.1 or WP_000667043.1.
- CDP-4-dehydro-3-6-dideoxy-D-glucose + H2O + NADP+ ⇌ CDP-4-dehydro-6-deoxy-D-glucose + H+ + NADPH in the cytosol. CDP-4-dehydro-3,6-dideoxy-D-glucose:NADP+ 3-oxydoreductase, encoded by WP_000667043.1 or WP_000643340.1.

Nicotine degradation
- 2,3-Dimethylmalate ⇌ Propionate + Pyruvate in the cytosol. 2,3-Dimethylmalate pyruvate-lyase, encoded by WP_000640002.1.
- Methylitaconate ⇌ 2,3-Dimethylmaleate in the cytosol. Methylitaconate delta2-delta3-isomerase, encoded by WP_000151584.1.

Diterpenoid biosynthesis
- 2-Oxoglutarate + Gibberellin A9 + O2 ⇌ CO2 + Gibberellin A4 + Succinate in the cytosol. (Gibberellin-9),2-oxoglutarate:oxygen oxidoreductase (3beta-hydroxylating), encoded by WP_000004024.1.
- 2-Oxoglutarate + Gibberellin 20 + O2 → CO2 + Gibberellin 1 + Succinate in the cytosol. (Gibberellin-20),2-oxoglutarate:oxygen oxidoreductase (3beta-hydroxylating), encoded by WP_000004024.1.

Heparan sulfate degradation
- H2O + Lactulose → D-Fructose + D-Galactose in the cytosol. B-galactosidase (Lactulose), encoded by 1005530.3.3804_12.peg or 1005530.3.476_12.peg.

tRNA Charging
- L-Glutamyl-tRNA(Glu) + H+ + NADPH → L-Glutamate 1-semialdehyde + NADP+ + tRNA (Glu) in the cytosol. glutamyl-tRNA reductase (EC 1.2.1.70), encoded by WP_001299679.1 or ECEC4402_RS09330.
- ATP + L-glutamate + tRNA (Glu) → AMP + L-Glutamyl-tRNA(Glu) + Diphosphate in the cytosol. Glutamyl-tRNA synthetase (EC 6.1.1.17), encoded by ECEC4402_RS17870.

Glycosphingolipid metabolism
- gibberellin A1(1-) + H2O → GA2 + D-Galactose in the cytosol. Beta-Galactosidase (EC 3.2.1.23), encoded by ECEC4402_RS02755 or WP_000177947.1.

Arachidonic acid metabolism
- 5(S)-HPETE(1-) + 2 Reduced glutathione → 5(S)-HETE + Oxidized glutathione + H2O in the cytosol. Glutathione Peroxidase (EC 1.11.1.9), encoded by ECEC4402_RS12685 or WP_001154193.1.

Bile acid synthesis
- 3a,7a-Dihydroxy-5b-24-oxocholestanoyl-CoA + CoA → chenodeoxycholoyl coenzyme a + Propanoyl-CoA in the cytosol. Propanoyl Coenzyme A C-Acyltransferase cytosolic, encoded by WP_001301800.1 or ECEC4402_RS02745.
- NAD+ + 5beta-cholestane-3alpha,7alpha,26-triol ⇌ H+ + NADH + 3alpha,7alpha-dihydroxy-5beta-cholestan-26-al in the cytosol. Alcohol Dehydrogenase Bile Acid Biosynthesis, encoded by ECEC4402_RS02665 or ECEC4402_RS09485 or ECEC4402_RS24175 or ECEC4402_RS28150 or ECEC4402_RS11110.

Histone phosphorylation
- Protein serine ⇌ [Protein]-D-serine in the cytosol. [Protein]-L-serine epimerase, encoded by WP_000201819.1 or ECEC4402_RS26525.
- ATP + Protein histidine → ADP + H+ + Protein N-pros-phosphohistidine in the cytosol. ATP:protein-L-histidine N(pi)-phosphotransferase, encoded by ECEC4402_RS16910 or ECEC4402_RS21620 or WP_000095707.1.

Limonene and pinene degradation
- cis-2-Methyl-5-isopropylhexa-2,5-dienal + H2O + NAD+ ⇌ cis-2-Methyl-5-isopropylhexa-2,5-dienoic acid + 2 H+ + NADH in the cytosol. cis-2-Methyl-5-isopropylhexa-2,5-dienal dehydrogenase, encoded by ECEC4402_RS23135 or WP_000799956.1.
- H2O + NAD+ + trans-2-Methyl-5-isopropylhexa-2,5-dienal ⇌ 2 H+ + NADH + trans-2-Methyl-5-isopropylhexa-2,5-dienoic acid in the cytosol. trans-2-Methyl-5-isopropylhexa-2,5-dienal dehydrogenase, encoded by WP_000799956.1 or ECEC4402_RS23135.

D-Arginine and D-ornithine metabolism
- Ornithine ⇌ D-ornithinium(1+) in the cytosol. Ornithine racemase, encoded by ECEC4402_RS17140 or ECEC4402_RS25835.

Cyanoamino acid metabolism
- (Z)-Phenylacetaldehyde oxime ⇌ Benzyl cyanide + H2O in the cytosol. (Z)-phenylacetaldehyde-oxime hydro-lyase, encoded by ECEC4402_RS27055 or ECEC4402_RS09265.

CoA catabolism
- H2O + pantetheine → cysteaminium + (R)-Pantothenate in the cytosol. (R)-Pantetheine Amidohydrolase (EC 3.5.1.92), encoded by WP_000368529.1 or ECEC4402_RS12860.
- N-[(R)-pantothenoyl]-L-cysteinate + ATP ⇌ N-((R)-4-Phosphopantothenoyl)-L-cysteine + ADP + H+ in the cytosol. ATP:Pantothenate 4-Phosphotransferase (EC 2.7.1.33), encoded by ECEC4402_RS26540.

Lipoate metabolism
- ATP + Lipoate ⇌ lipoyl-AMP(1-) + Diphosphate in the cytosol. RE1944 (EC 2.3.1.65), encoded by ECEC4402_RS28770.

Isoquinoline alkaloid biosynthesis
- 1,2-Dehydroreticulinium + NADPH ⇌ NADP+ + (R)-Reticuline in the cytosol. (R)-reticuline:NADP+ oxidoreductase, encoded by WP_001143832.1 or ECEC4402_RS23705.
- S-Adenosyl-L-methionine + Phospholipid olefinic fatty acid ⇌ S-Adenosyl-L-homocysteine + H+ + Phospholipid methylene fatty acid in the cytosol. S-Adenosyl-L-methionine:unsaturated-phospholipid methyltransferase, encoded by ECEC4402_RS25780.

Carbon fixation in photosynthetic organisms
- H2O + Sedoheptulose 1,7-bisphosphate → phosphate + Sedoheptulose 7-phosphate in the cytosol. Sedoheptulose 1,7-bisphosphate 1-phosphohydrolase, encoded by ECEC4402_RS14940.

Selenoamino acid metabolism
- H2O + Se-Adenosylselenohomocysteine → Adenosine + Selenohomocysteine in the cytosol. Se-Adenosylselenohomocysteine Hydrolase (EC 3.3.1.1), encoded by WP_000891621.1.
- ATP + H2O + Selenide → AMP + phosphate + Selenophosphate in the cytosol. Selenophosphate Synthase (EC 2.7.9.3), encoded by ECEC4402_RS12965 or (WP_000371930.1 or WP_001302096.1).